One subsystem of Lactobacillus plantarum strain Nizo1837 (Tjmoutinho/Lactobacillus), a genome-scale metabolic model of Lactiplantibacillus plantarum: 5 reactions and 4 genes.
The model file names no subsystems; reactions are grouped by the subsystem or pathway that their identifiers have in BiGG, VMH, KEGG or MetaCyc, so a group may be only a fragment of its pathway.

1. beta-D-Galactosyl-1,4-beta-D-glucosylceramide galactohydrolase, EC 3.2.1.23
   H2O + LacCer ⇌ Galactose + Glucocerebroside  (cytosol)
   Genes: 1590_._264_._peg_._3082

2. beta-D-Galactosyl-1,4-beta-D-glucosylceramide galactohydrolase, EC 3.2.1.23
   H2O + LacCer ⇌ beta D-Galactose + Glucocerebroside  (cytosol)
   Genes: 1590_._264_._peg_._3082

3. Sphingomyelin cholinephosphohydrolase, EC 3.1.4.12
   H2O + Sphingomyelin ⇌ H+ + Ceramide + Phosphocholine  (cytosol)
   Genes: 1590_._264_._peg_._3145

4. Acylneuraminyl hydrolase, EC 3.2.1.18
   Neu5Ac + Cerebroside ⇌ H2O + GM4  (cytosol)
   Genes: 1590_._264_._peg_._769

5. CDPcholine:sphingosine cholinephosphotransferase, EC 2.7.8.10
   CDPcholine + Sphingoid ⇌ CMP + H+ + Sphingosyl-phosphocholine  (cytosol)
   Genes: 1590_._264_._peg_._1455

Subsystem: Sphingolipid metabolism